One subsystem of bin15_SPAdes_re-assembly_contigs.fa_assembly.RAST.mdl (vicru93/Community-scale-metabolic-modelling-in-AD), a genome-scale metabolic model of an organism or community that the file does not name: 7 reactions and 5 genes.
The model file names no subsystems; reactions are grouped by the subsystem or pathway that their identifiers have in BiGG, VMH, KEGG or MetaCyc, so a group may be only a fragment of its pathway.

1. acyl-[acyl-carrier-protein] synthetase  (n-C16:1), EC 6.2.1.20
   ATP + ACP + hexadecenoate => PPi + AMP + 2 H+ + Hexadecenoyl-ACP  (cytosol)
   Genes: bin15_SPAdes_re-assembly_contigs.fa_assembly.RAST.CDS.595 and bin15_SPAdes_re-assembly_contigs.fa_assembly.RAST.CDS.595_mRNA

2. 3-hydroxyacyl-[acyl-carrier-protein] dehydratase (n-C12:1), EC 4.2.1.61
   (R)-3-hydroxy-cis-dodec-5-enoyl-[acyl-carrier protein] <=> H2O + trans-3-cis-5-dodecenoyl-[acyl-carrier protein]  (cytosol)
   Genes: bin15_SPAdes_re-assembly_contigs.fa_assembly.RAST.CDS.1447 and bin15_SPAdes_re-assembly_contigs.fa_assembly.RAST.CDS.1447_mRNA

3. laurate-[acyl-carrier-protein] ligase, EC 6.2.1.20
   ATP + ddca + ACP => PPi + AMP + H+ + Dodecanoyl-ACP  (cytosol)
   Genes: bin15_SPAdes_re-assembly_contigs.fa_assembly.RAST.CDS.595 and bin15_SPAdes_re-assembly_contigs.fa_assembly.RAST.CDS.595_mRNA

4. 3-hydroxyacyl-[acyl-carrier-protein] dehydratase (n-C18:0), EC 4.2.1.61
   R-3-Hydroxyoctadecanoyl-acyl-carrierprotein- <=> H2O + trans-octadec-2-enoyl-[acyl-carrier protein]  (cytosol)
   Genes: bin15_SPAdes_re-assembly_contigs.fa_assembly.RAST.CDS.1447 and bin15_SPAdes_re-assembly_contigs.fa_assembly.RAST.CDS.1447_mRNA

5. enoyl-[acyl-carrier-protein] reductase (NADH) (n-C18:0), EC 1.3.1.9
   NADH + H+ + trans-octadec-2-enoyl-[acyl-carrier protein] <=> NAD + Octadecanoyl-ACP  (cytosol)
   Genes: bin15_SPAdes_re-assembly_contigs.fa_assembly.RAST.CDS.1451

6. acyl-[acyl-carrier-protein] synthetase  (n-C14:1), EC 6.2.1.20
   ATP + ACP + tetradecenoate => PPi + AMP + 2 H+ + Tetradecenoyl-ACP  (cytosol)
   Genes: bin15_SPAdes_re-assembly_contigs.fa_assembly.RAST.CDS.595 and bin15_SPAdes_re-assembly_contigs.fa_assembly.RAST.CDS.595_mRNA

7. 3-hydroxyacyl-[acyl-carrier-protein] dehydratase (n-C14:1), EC 4.2.1.61
   (R)-3-hydroxy-cis-myristol-7-eoyl-[acyl-carrier protein] <=> H2O + trans-3-cis-7-myristoleoyl-[acyl-carrier protein]  (cytosol)
   Genes: bin15_SPAdes_re-assembly_contigs.fa_assembly.RAST.CDS.1447 and bin15_SPAdes_re-assembly_contigs.fa_assembly.RAST.CDS.1447_mRNA

Subsystem: Cell Envelope Biosynthesis